# Cardiolipin Biosynthesis CL(a-13:0/i-20:0/i-21:0/i-17:0)[rac] (SMP0477803)

Organism: Homo sapiens
Category: Metabolite Pathway / Metabolic

## Description
Cardiolipin (CL) is an important component of the inner mitochondrial membrane where it constitutes about 20% of the total lipid composition. It is essential for the optimal function of numerous enzymes that are involved in mitochondrial energy metabolism (Wikipedia). Cardiolipin biosynthesis occurs mainly in the mitochondria, but there also exists an alternative synthesis route for CDP-diacylglycerol that takes place in the endoplasmic reticulum. This second route may supplement this pathway. All membrane-localized enzymes are coloured dark green in the image. First, dihydroxyacetone phosphate (or glycerone phosphate) from glycolysis is used by the cytosolic enzyme glycerol-3-phosphate dehydrogenase [NAD(+)] to synthesize sn-glycerol 3-phosphate. Second, the mitochondrial outer membrane enzyme glycerol-3-phosphate acyltransferase esterifies an acyl-group to the sn-1 position of sn-glycerol 3-phosphate to form 1-acyl-sn-glycerol 3-phosphate (lysophosphatidic acid or LPA). Third, the enzyme 1-acyl-sn-glycerol-3-phosphate acyltransferase converts LPA into phosphatidic acid (PA or 1,2-diacyl-sn-glycerol 3-phosphate) by esterifying an acyl-group to the sn-2 position of the glycerol backbone. PA is then transferred to the inner mitochondrial membrane to continue cardiolipin synthesis. Fourth, magnesium-dependent phosphatidate cytidylyltransferase catalyzes the conversion of PA into CDP-diacylglycerol. Fifth, CDP-diacylglycerol--glycerol-3-phosphate 3-phosphatidyltransferase synthesizes phosphatidylglycerophosphate (PGP). Sixth, phosphatidylglycerophosphatase and protein-tyrosine phosphatase dephosphorylates PGP to form phosphatidylglycerol (PG). Last, cardiolipin synthase catalyzes the synthesis of cardiolipin by transferring a phosphatidyl group from a second CDP-diacylglycerol to PG. It requires a divalent metal cation cofactor.

## Proteins
Glycerol-3-phosphate dehydrogenase [NAD(+)], cytoplasmic (GPD1, P21695); 1-Acyl-sn-glycerol-3-phosphate acyltransferase epsilon (AGPAT5, Q9NUQ2); Phosphatidate cytidylyltransferase 2 (CDS2, O95674); CDP-diacylglycerol--glycerol-3-phosphate 3-phosphatidyltransferase, mitochondrial (PGS1, Q32NB8); Phosphatidylglycerophosphatase and protein-tyrosine phosphatase 1 (PTPMT1, Q8WUK0); Cardiolipin synthase (CRLS1, Q9UJA2); Glycerol-3-phosphate acyltransferase

## Genes in the diagram
GPAM

## Metabolites
Anteisotridecanoyl-CoA; CDP-DG(a-13:0/i-20:0); CDP-DG(i-21:0/i-17:0); Coenzyme A; Cytidine monophosphate; Cytidine triphosphate; Dihydroxyacetone phosphate; Glycerol 3-phosphate; Hydrogen Ion; Isoeicosanoyl-CoA; LysoPA(a-13:0/0:0); NAD; NADH; PA(a-13:0/i-20:0); PG(16:0/16:0); PGP(a-13:0/i-20:0); Phosphate; Pyrophosphate; Water

## Reactions among these elements
1. Dihydroxyacetone phosphate + NADH => Glycerol 3-phosphate + NAD; catalysed by Glycerol-3-phosphate dehydrogenase [NAD(+)], cytoplasmic (GPD1)
2. Anteisotridecanoyl-CoA + Glycerol 3-phosphate => Coenzyme A + LysoPA(a-13:0/0:0); catalysed by Glycerol-3-phosphate acyltransferase (GPAM)
3. LysoPA(a-13:0/0:0) + Isoeicosanoyl-CoA => PA(a-13:0/i-20:0) + Coenzyme A; catalysed by 1-Acyl-sn-glycerol-3-phosphate acyltransferase epsilon (AGPAT5)
4. Cytidine triphosphate + PA(a-13:0/i-20:0) => Pyrophosphate + CDP-DG(a-13:0/i-20:0); catalysed by Phosphatidate cytidylyltransferase 2 (CDS2)
5. CDP-DG(a-13:0/i-20:0) + Glycerol 3-phosphate => PGP(a-13:0/i-20:0) + Cytidine monophosphate; catalysed by CDP-diacylglycerol--glycerol-3-phosphate 3-phosphatidyltransferase, mitochondrial (PGS1)

## References
PMID 16678169, PMID 21173190, PMID 22409430, PMID 24549054, PMID 7772607, PMID 14702039, PMID 17974005